EMBL GEMs Providencia stuartii MRSN 2154: Purine and Pyrimidine Biosynthesis
Organism: Providencia stuartii MRSN 2154
23 reactions and 23 genes.
The model file names no subsystems; reactions are grouped by the subsystem or pathway that their identifiers have in BiGG, VMH, KEGG or MetaCyc, so a group may be only a fragment of its pathway.

reaction | equation | compartment | EC | gene rule | PMID
Adenylosuccinate synthase | L-Aspartate + GTP + IMP -> N6-(1,2-Dicarboxyethyl)-AMP + GDP + 2 H+ + Phosphate | cytosol | 6.3.4.4 | VQ573_RS18875 | -
Adenylsuccinate lyase | N6-(1,2-Dicarboxyethyl)-AMP <-> AMP + Fumarate | cytosol | 4.3.2.2 | purB or VQ573_RS00600 | -
Adenylosuccinate lyase | (S)-2-[5-Amino-1-(5-phospho-D-ribosyl)imidazole-4-carboxamido]succinate <-> 5-Amino-1-(5-Phospho-D-ribosyl)imidazole-4-carboxamide + Fumarate | cytosol | 4.3.2.2 | purB or VQ573_RS00600 | -
Phosphoribosylaminoimidazolecarboxamide formyltransferase | 10-Formyltetrahydrofolate + 5-Amino-1-(5-Phospho-D-ribosyl)imidazole-4-carboxamide <-> 5-Formamido-1-(5-phospho-D-ribosyl)imidazole-4-carboxamide + 5,6,7,8-Tetrahydrofolate | cytosol | 2.1.2.3 | WP_014656943.1 | -
IMP cyclohydrolase | H2O + IMP <-> 5-Formamido-1-(5-phospho-D-ribosyl)imidazole-4-carboxamide | cytosol | 3.5.4.10 | WP_014656943.1 | -
Phosphoribosylglycinamide formyltransferase | 10-Formyltetrahydrofolate + N1-(5-Phospho-D-ribosyl)glycinamide <-> N2-Formyl-N1-(5-phospho-D-ribosyl)glycinamide + H+ + 5,6,7,8-Tetrahydrofolate | cytosol | 2.1.2.2 | purN | -
Phosphoribosylformylglycinamidine synthase | ATP + N2-Formyl-N1-(5-phospho-D-ribosyl)glycinamide + L-Glutamine + H2O -> ADP + 2-(Formamido)-N1-(5-phospho-D-ribosyl)acetamidine + L-Glutamate + H+ + Phosphate | cytosol | 6.3.5.3 | purL | -
Phosphoribosylaminoimidazole synthase | ATP + 2-(Formamido)-N1-(5-phospho-D-ribosyl)acetamidine -> ADP + 5-amino-1-(5-phospho-D-ribosyl)imidazole + 2 H+ + Phosphate | cytosol | 6.3.3.1 | purM | -
Phosphoribosylaminoimidazole carboxylase | 5-amino-1-(5-phospho-D-ribosyl)imidazole + ATP + Bicarbonate -> 5-phosphoribosyl-5-carboxyaminoimidazole + ADP + H+ + Phosphate | cytosol | 6.3.4.18 | purK | -
Phosphoribosylaminoimidazole carboxylase (mutase rxn) | 5-amino-1-(5-phospho-D-ribosyl)imidazole-4-carboxylate <-> 5-phosphoribosyl-5-carboxyaminoimidazole | cytosol | 5.4.99.18 | purE | -
Aspartate carbamoyltransferase | L-Aspartate + Carbamoyl phosphate -> N-Carbamoyl-L-aspartate + H+ + Phosphate | cytosol | 2.1.3.2 | pyrB or (pyrI and pyrB) | -
Dihydroorotase | (S)-Dihydroorotate + H2O <-> N-Carbamoyl-L-aspartate + H+ | cytosol | 3.5.2.3 | pyrC | -
CTP synthase (glutamine) | ATP + L-Glutamine + H2O + UTP -> ADP + CTP + L-Glutamate + 2 H+ + Phosphate | cytosol | 6.3.4.2 | pyrG | -
Dihydoorotic acid dehydrogenase (quinone8) | (S)-Dihydroorotate + Ubiquinone-8 -> Orotate + Ubiquinol-8 | cytosol | - | pyrD | -
Orotate phosphoribosyltransferase | Orotidine 5'-phosphate + Diphosphate <-> Orotate + 5-Phospho-alpha-D-ribose 1-diphosphate | cytosol | 2.4.2.10 | pyrE | -
Glutamine phosphoribosyldiphosphate amidotransferase | L-Glutamine + H2O + 5-Phospho-alpha-D-ribose 1-diphosphate -> L-Glutamate + Diphosphate + 5-Phospho-beta-D-ribosylamine | cytosol | 2.4.2.14 | purF | -
Phosphoribosylglycinamide synthase | ATP + Glycine + 5-Phospho-beta-D-ribosylamine <-> ADP + N1-(5-Phospho-D-ribosyl)glycinamide + H+ + Phosphate | cytosol | 6.3.4.13 | purD | -
GAR transformylase-T | ATP + Formate + N1-(5-Phospho-D-ribosyl)glycinamide -> ADP + N2-Formyl-N1-(5-phospho-D-ribosyl)glycinamide + H+ + Phosphate | cytosol | 2.1.2.- | purT | -
Dihydroorotic acid (menaquinone-8) | (S)-Dihydroorotate + Menaquinone 8 -> Menaquinol 8 + Orotate | cytosol | - | pyrD | -
IMP dehydrogenase | H2O + IMP + NAD+ -> H+ + NADH + Xanthosine 5'-phosphate | cytosol | 1.1.1.205 | guaB or VQ573_RS05980 | -
GMP synthase | ATP + L-Glutamine + H2O + Xanthosine 5'-phosphate -> AMP + L-Glutamate + GMP + 2 H+ + Diphosphate | cytosol | 6.3.5.2 | guaA | -
Orotidine-5'-phosphate decarboxylase | H+ + Orotidine 5'-phosphate -> CO2 + UMP | cytosol | 4.1.1.23 | pyrF | -
Phosphoribosylaminoimidazolesuccinocarboxamide synthase | 5-amino-1-(5-phospho-D-ribosyl)imidazole-4-carboxylate + L-Aspartate + ATP -> (S)-2-[5-Amino-1-(5-phospho-D-ribosyl)imidazole-4-carboxamido]succinate + ADP + H+ + Phosphate | cytosol | 6.3.2.6 | purC | -